Model Exported from COBRA Toolbox (emilpaulitz/PCM): MetaCyc:5-aminoimidazole ribonucleotide biosynthesis I
Organism: an organism or community that the file does not name
4 reactions and 6 genes.

reaction | equation | compartment | EC | gene rule | PMID
PRAGL_h: PRAM_GAR lygase | Adenosine 5-triphosphate + Glycine + 5-phospho-beta-D-ribosylaminium → Adenosine 5-diphosphate + Orthophosphate + H+, proton + 5-phosphoribosylglycineamide | chloroplast | 6.3.4.13 | ATws_4_1G18800 | -
R01072: 5-phosphoribosylamine:diphosphate phospho-alpha-D-ribosyltransferase (glutamate-amidating) | Diphosphate, Pyrophosphate + Glutamate + 5-phospho-beta-D-ribosylaminium ⇌ H2O, water + Glutamine + 5-Phosphoribosyl 1-pyrophosphate | chloroplast | 2.4.2.14 | ATws_4_2G16750 or ATws_4_4G42060 or ATws_4_4G46060 | -
FGAMAL_h: FGAM_L-glutamate amido-ligase | H2O, water + Adenosine 5-triphosphate + Glutamine + 5-phosphoribosyl-formylglycinamide → Adenosine 5-diphosphate + Orthophosphate + Glutamate + H+, proton + 5-phosphoribosyl-N-formyl glycineamidine | chloroplast | 6.3.5.3 | ATws_4_1G67010 | -
FPAL_h: 2-Formamido-5-phospo-ribosyl acetamide cyclo-ligase | Adenosine 5-triphosphate + 5-phosphoribosyl-N-formyl glycineamidine → Adenosine 5-diphosphate + Orthophosphate + H+, proton + 5-Aminoimidazole ribonucleotide | chloroplast | 6.3.3.1 | ATws_4_3G50250 | -